One subsystem of iAF1260 (Alef125/Biology), a genome-scale metabolic model of an organism or community that the file does not name: 22 reactions.
The model file names no subsystems; reactions are grouped by the subsystem or pathway that their identifiers have in BiGG, VMH, KEGG or MetaCyc, so a group may be only a fragment of its pathway.

1. Alanyl-tRNA synthetase, EC 6.1.1.7
   TRNA(Ala) + ala-L + ATP C10H12N5O13P3 → L-Alanyl-tRNA(Ala) + AMP C10H12N5O7P + Diphosphate  (cytosol)

2. Arginyl-tRNA synthetase, EC 6.1.1.19
   TRNA(Arg) + arg-L + ATP C10H12N5O13P3 → L-Arginyl-tRNA(Arg) + AMP C10H12N5O7P + Diphosphate  (cytosol)

3. Asparaginyl-tRNA synthetase, EC 6.1.1.22
   TRNA Asn C10H17O10PR2 + asn-L + ATP C10H12N5O13P3 → L-Asparaginyl-tRNA(Asn) + AMP C10H12N5O7P + Diphosphate  (cytosol)

4. Aspartyl-tRNA synthetase, EC 6.1.1.12, 6.1.1.23
   TRNA(Asp) + asp-L + ATP C10H12N5O13P3 → L-Aspartyl-tRNA(Asp) + AMP C10H12N5O7P + Diphosphate  (cytosol)

5. Cysteinyl-tRNA synthetase, EC 6.1.1.15, 6.1.1.16
   TRNA(Cys) + ATP C10H12N5O13P3 + cys-L → L-Cysteinyl-tRNA(Cys) + AMP C10H12N5O7P + Diphosphate  (cytosol)

6. Glutaminyl-tRNA synthetase, EC 6.1.1.18
   TRNA(Gln) + ATP C10H12N5O13P3 + gln-L → L-Glutaminyl-tRNA(Gln) + AMP C10H12N5O7P + Diphosphate  (cytosol)

7. Glycyl-tRNA synthetase, EC 6.1.1.14
   TRNA(Gly) + ATP C10H12N5O13P3 + Glycine → Glycyl-tRNA(Gly) + AMP C10H12N5O7P + Diphosphate  (cytosol)

8. Histidyl-tRNA synthetase, EC 6.1.1.21
   TRNA(His) + ATP C10H12N5O13P3 + his-L → L-Histidyl-tRNA(His) + AMP C10H12N5O7P + Diphosphate  (cytosol)

9. Isoleucyl-tRNA synthetase, EC 6.1.1.5
   TRNA(Ile) + ATP C10H12N5O13P3 + ile-L → L-Isoleucyl-tRNA(Ile) + AMP C10H12N5O7P + Diphosphate  (cytosol)

10. Leucyl-tRNA synthetase, EC 6.1.1.4
   TRNA(Leu) + ATP C10H12N5O13P3 + leu-L → L-Leucyl-tRNA(Leu) + AMP C10H12N5O7P + Diphosphate  (cytosol)

11. Lysyl-tRNA synthetase, EC 6.1.1.6
   TRNA(Lys) + ATP C10H12N5O13P3 + lys-L → L-Lysine-tRNA (Lys) + AMP C10H12N5O7P + Diphosphate  (cytosol)

12. Methionyl-tRNA synthetase, EC 6.1.1.10
   TRNA(Met) + ATP C10H12N5O13P3 + met-L → AMP C10H12N5O7P + L-Methionyl-tRNA (Met) + Diphosphate  (cytosol)

13. Methionyl-tRNA formyltransferase, EC 2.1.2.9
   L-Methionyl-tRNA (Met) + 10-Formyltetrahydrofolate → N-Formylmethionyl-tRNA + H+ + 5,6,7,8-Tetrahydrofolate  (cytosol)

14. Phenylalanyl-tRNA synthetase, EC 6.1.1.20
   TRNA(Phe) + ATP C10H12N5O13P3 + phe-L → L-Phenylalanyl-tRNA(Phe) + AMP C10H12N5O7P + Diphosphate  (cytosol)

15. Prolyl-tRNA synthetase, EC 6.1.1.15
   TRNA(Pro) + ATP C10H12N5O13P3 + pro-L → L-Prolyl-tRNA(Pro) + AMP C10H12N5O7P + Diphosphate  (cytosol)

16. Seryl-tRNA synthetase, EC 6.1.1.11
   TRNA(Ser) + ATP C10H12N5O13P3 + ser-L → L-Seryl-tRNA(Ser) + AMP C10H12N5O7P + Diphosphate  (cytosol)

17. Seryl-tRNA synthetase (selenocystein), EC 6.1.1.11
   TRNA(SeCys) + ATP C10H12N5O13P3 + ser-L → AMP C10H12N5O7P + Diphosphate + sertrna(sec)  (cytosol)

18. Selenocysteine synthase, EC 2.9.1.1
   Selenophosphate + sertrna(sec) → L-Selenocysteinyl-tRNA(Sec) + H+ + Phosphate  (cytosol)

19. Threonyl-tRNA synthetase, EC 6.1.1.3
   TRNA(Thr) + ATP C10H12N5O13P3 + thr-L → L-Threonyl-tRNA(Thr) + AMP C10H12N5O7P + Diphosphate  (cytosol)

20. Tryptophanyl-tRNA synthetase, EC 6.1.1.2
   TRNA(Trp) + ATP C10H12N5O13P3 + trp-L → L-Tryptophanyl-tRNA(Trp) + AMP C10H12N5O7P + Diphosphate  (cytosol)

21. Tyrosyl-tRNA synthetase, EC 6.1.1.1
   TRNA(Tyr) + ATP C10H12N5O13P3 + tyr-L → L-Tyrosyl-tRNA(Tyr) + AMP C10H12N5O7P + Diphosphate  (cytosol)

22. Valyl-tRNA synthetase, EC 6.1.1.9
   TRNA(Val) + ATP C10H12N5O13P3 + val-L → L-Valyl-tRNA(Val) + AMP C10H12N5O7P + Diphosphate  (cytosol)

Subsystem: tRNA charging